One subsystem of 1033733.3 (emmamglass/ProbioticsAndWomensHealth), a genome-scale metabolic model of Anaerococcus senegalensis JC48: 14 reactions and 24 genes.
The model file names no subsystems; reactions are grouped by the subsystem or pathway that their identifiers have in BiGG, VMH, KEGG or MetaCyc, so a group may be only a fragment of its pathway.
Identifiers like cia:BEN51_02150 are KEGG genes, often of other species, which seem to stand in for this genome's matching genes.

reaction | equation | compartment | EC | gene rule | PMID
Protein-N(pai)-phosphohistidine:sugar N(pai)-phosphotransferase | Sorbitol + Protein N-pros-phosphohistidine <=> D-mannitol-1-phosphate + Protein histidine | cytosol | 2.7.1.69 | cia:BEN51_02150 or cia:BEN51_02145 or gmo:NCTC11323_01510 | -
D-sorbitol-6-phosphate:NAD 2-oxidoreductase | NAD + D-mannitol-1-phosphate <=> NADH + H+ + D-fructose-6-phosphate | cytosol | 1.1.1.140 | selt:BCS37_11145 | -
Protein-N(pai)-phosphohistidine:sugar N(pai)-phosphotransferase | beta-D-Mannose + Protein N-pros-phosphohistidine <=> D-mannose-6-phosphate + Protein histidine | cytosol | 2.7.1.69 | apr:Apre_0200 or erb:A4V01_15105 or apr:Apre_0202 | -
D-Mannose 6-phosphate 1,6-phosphomutase | D-Mannose1-phosphate <=> D-mannose-6-phosphate | cytosol | 5.4.2.8 | apr:Apre_0873 | -
D-mannose-6-phosphate aldose-ketose-isomerase | D-mannose-6-phosphate <=> 6-O-phosphonato-beta-D-fructofuranose | cytosol | 5.3.1.8 | apr:Apre_0141 | -
ATP:D-fructose 6-phosphotransferase | D-Fructose + ATP <=> 6-O-phosphonato-beta-D-fructofuranose + ADP + H+ | cytosol | 2.7.1.1, 2.7.1.4 | apr:Apre_0154 | -
Diphosphate:Beta-D-Fructose-6-Phosphate 1-Phosphotransferase | PPi + 6-O-phosphonato-beta-D-fructofuranose <=> Phosphate + H+ + 1,6-di-O-phosphonato-beta-D-fructofuranose | cytosol | 2.7.1.90 | apr:Apre_1588 | -
Protein-N(pai)-phosphohistidine:sugar N(pai)-phosphotransferase | D-Mannitol + Protein N-pros-phosphohistidine <=> 1-O-phosphonato-D-mannitol + Protein histidine | cytosol | 2.7.1.69 | vac:E4Z98_03115 or puf:UFO1_0940 or dat:HRM2_08670 | -
Protein-N(pai)-phosphohistidine:sugar N(pai)-phosphotransferase | D-Fructose + Protein N-pros-phosphohistidine <=> D-fructose-1-phosphate + Protein histidine | cytosol | 2.7.1.69 | tto:Thethe_01704 or apr:Apre_0383 | -
D-Fructose 1-phosphate D-glyceraldehyde-3-phosphate-lyase | D-fructose-1-phosphate <=> D-Glyceraldehyde + Glycerone-phosphate | cytosol | 4.1.2.13 | apr:Apre_0749 or sds:SDEG_0308 or bacq:DOE78_12765 | -
Fructose-1-Phosphate Kinase | ATP + D-fructose-1-phosphate <=> ADP + H+ + D-fructose-1,6-bisphosphate | cytosol | 2.7.1.56 | apr:Apre_0382 or apr:Apre_0435 | -
Mannose-1-Phosphate Guanylyltransferase | D-Mannose1-phosphate + GTP => GDP-mannose + PPi | cytosol | 2.7.7.13 | ful:C4N20_04100 | -
D-Allose-6-Phosphate Aldose-Ketose-Isomerase | D-Allose 6-phosphate <=> Allulose 6-phosphate | cytosol | 5.3.1.- | apr:Apre_0972 | -
D-Glucitol:NAD+ 2-oxidoreductase | NAD + Sorbitol <=> NADH + H+ + D-Fructose | cytosol | 1.1.1.124, 1.1.1.138, 1.1.1.14 | cst:CLOST_0774 | -

Genes: apr:Apre_0154, cia:BEN51_02150, cia:BEN51_02145, gmo:NCTC11323_01510, apr:Apre_0200, erb:A4V01_15105, apr:Apre_0202, vac:E4Z98_03115, puf:UFO1_0940, dat:HRM2_08670, ful:C4N20_04100, apr:Apre_0873, apr:Apre_0749, sds:SDEG_0308, bacq:DOE78_12765, apr:Apre_0141, apr:Apre_0972, tto:Thethe_01704, apr:Apre_0383, apr:Apre_0382, apr:Apre_0435, selt:BCS37_11145, cst:CLOST_0774, apr:Apre_1588

Subsystem: Fructose and mannose metabolism